starting_model (opencobra/cobratoolbox): Keratan sulfate degradation
Organism: Homo sapiens
75 reactions and 11 genes.

1. Alpha-fucosidase, extracellular
   H2O + keratan sulfate I => L-fucose + keratan sulfate I, degradation product 1  (extracellular space)
   Genes: FUCA2

2. Alpha-fucosidase, lysosomal
   H2O + keratan sulfate I => keratan sulfate I, degradation product 1 + L-fucose  (lysosome)
   Genes: FUCA1

3. Glycosylasparaginase, lysosomal
   H2O + keratan sulfate I, degradation product 1 => protein-linked asparagine residue (N-glycosylation site) + keratan sulfate I, degradation product 2  (lysosome)
   Genes: AGA

4. Endo-beta-N-acetylglucosaminidase, lysosomal
   H2O + keratan sulfate I, degradation product 2 => N-Acetyl-D-glucosamine + keratan sulfate I, degradation product 3  (lysosome)

5. Sialidase, lysosomal
   H2O + keratan sulfate I, degradation product 3 => N-Acetylneuraminate + keratan sulfate I, degradation product 4  (lysosome)
   Genes: (CTSA) and (GLB1) and (GALNS) and (NEU1)

6. Galactose-6-sulfate sulfatase, lysosomal
   H2O + keratan sulfate I, degradation product 4 <=> proton + Sulfate + keratan sulfate I, degradation product 5  (lysosome)
   Genes: (CTSA) and (GLB1) and (GALNS) and (NEU1)

7. Beta-galactosidase, lysosomal
   2 H2O + keratan sulfate I, degradation product 5 => 2 D-Galactose + keratan sulfate I, degradation product 6  (lysosome)
   Genes: (CTSA) and (GLB1) and (GALNS) and (NEU1) or (CTSA) and (GLB1)

8. Beta-N-acetylhexosaminidase A, lysosomal
   3 H2O + keratan sulfate I, degradation product 6 => proton + 2 N-Acetyl-D-glucosamine + Sulfate + keratan sulfate I, degradation product 8  (lysosome)
   Genes: (HEXA) or (HEXA and HEXB)

9. Beta-galactosidase, lysosomal
   H2O + keratan sulfate I, degradation product 8 => D-Galactose + keratan sulfate I, degradation product 9  (lysosome)
   Genes: (CTSA) and (GLB1) and (GALNS) and (NEU1) or (CTSA) and (GLB1)

10. Beta-N-acetylhexosaminidase A, lysosomal
   2 H2O + keratan sulfate I, degradation product 9 => proton + N-Acetyl-D-glucosamine + Sulfate + keratan sulfate I, degradation product 11  (lysosome)
   Genes: (HEXA) or (HEXA and HEXB)

11. Beta-galactosidase, lysosomal
   H2O + keratan sulfate I, degradation product 11 => D-Galactose + keratan sulfate I, degradation product 12  (lysosome)
   Genes: (CTSA) and (GLB1) and (GALNS) and (NEU1) or (CTSA) and (GLB1)

12. Beta-N-acetylhexosaminidase A, lysosomal
   2 H2O + keratan sulfate I, degradation product 12 => proton + N-Acetyl-D-glucosamine + Sulfate + keratan sulfate I, degradation product 14  (lysosome)
   Genes: (HEXA) or (HEXA and HEXB)

13. Beta-galactosidase, lysosomal
   H2O + keratan sulfate I, degradation product 14 => D-Galactose + keratan sulfate I, degradation product 15  (lysosome)
   Genes: (CTSA) and (GLB1) and (GALNS) and (NEU1) or (CTSA) and (GLB1)

14. Beta-N-acetylhexosaminidase A, lysosomal
   2 H2O + keratan sulfate I, degradation product 15 => proton + N-Acetyl-D-glucosamine + Sulfate + keratan sulfate I, degradation product 17  (lysosome)
   Genes: (HEXA) or (HEXA and HEXB)

15. Beta-galactosidase, lysosomal
   H2O + keratan sulfate I, degradation product 17 => D-Galactose + keratan sulfate I, degradation product 18  (lysosome)
   Genes: (CTSA) and (GLB1) and (GALNS) and (NEU1) or (CTSA) and (GLB1)

16. Beta-N-acetylhexosaminidase A, lysosomal
   2 H2O + keratan sulfate I, degradation product 18 => proton + N-Acetyl-D-glucosamine + Sulfate + keratan sulfate I, degradation product 20  (lysosome)
   Genes: (HEXA) or (HEXA and HEXB)

17. Beta-galactosidase, lysosomal
   H2O + keratan sulfate I, degradation product 20 => D-Galactose + keratan sulfate I, degradation product 21  (lysosome)
   Genes: (CTSA) and (GLB1) and (GALNS) and (NEU1) or (CTSA) and (GLB1)

18. Beta-N-acetylhexosaminidase A, lysosomal
   2 H2O + keratan sulfate I, degradation product 21 => proton + N-Acetyl-D-glucosamine + Sulfate + keratan sulfate I, degradation product 23  (lysosome)
   Genes: (HEXA) or (HEXA and HEXB)

19. Beta-galactosidase, lysosomal
   H2O + keratan sulfate I, degradation product 23 => D-Galactose + keratan sulfate I, degradation product 24  (lysosome)
   Genes: (CTSA) and (GLB1) and (GALNS) and (NEU1) or (CTSA) and (GLB1)

20. Beta-N-acetylhexosaminidase A, lysosomal
   2 H2O + keratan sulfate I, degradation product 24 => proton + N-Acetyl-D-glucosamine + Sulfate + keratan sulfate I, degradation product 26  (lysosome)
   Genes: (HEXA) or (HEXA and HEXB)

21. Beta-galactosidase, lysosomal
   H2O + keratan sulfate I, degradation product 26 => D-Galactose + keratan sulfate I, degradation product 27  (lysosome)
   Genes: (CTSA) and (GLB1) and (GALNS) and (NEU1) or (CTSA) and (GLB1)

22. Beta-N-acetylhexosaminidase A, lysosomal
   2 H2O + keratan sulfate I, degradation product 27 => proton + N-Acetyl-D-glucosamine + Sulfate + keratan sulfate I, degradation product 29  (lysosome)
   Genes: (HEXA) or (HEXA and HEXB)

23. Beta-galactosidase, lysosomal
   H2O + keratan sulfate I, degradation product 29 => D-Galactose + keratan sulfate I, degradation product 30  (lysosome)
   Genes: (CTSA) and (GLB1) and (GALNS) and (NEU1) or (CTSA) and (GLB1)

24. Beta-N-acetylhexosaminidase A, lysosomal
   2 H2O + keratan sulfate I, degradation product 30 => proton + N-Acetyl-D-glucosamine + Sulfate + keratan sulfate I, degradation product 32  (lysosome)
   Genes: (HEXA) or (HEXA and HEXB)

25. Beta-galactosidase, lysosomal
   H2O + keratan sulfate I, degradation product 32 => D-Galactose + keratan sulfate I, degradation product 33  (lysosome)
   Genes: (CTSA) and (GLB1) and (GALNS) and (NEU1) or (CTSA) and (GLB1)

26. Beta-N-acetylhexosaminidase A, lysosomal
   2 H2O + keratan sulfate I, degradation product 33 => proton + N-Acetyl-D-glucosamine + Sulfate + keratan sulfate I, degradation product 35  (lysosome)
   Genes: (HEXA) or (HEXA and HEXB)

27. Beta-galactosidase, lysosomal
   H2O + keratan sulfate I, degradation product 35 => D-Galactose + keratan sulfate I, degradation product 36  (lysosome)
   Genes: (CTSA) and (GLB1) and (GALNS) and (NEU1) or (CTSA) and (GLB1)

28. Beta-N-acetylhexosaminidase A, lysosomal
   2 H2O + keratan sulfate I, degradation product 36 => proton + N-Acetyl-D-glucosamine + Sulfate + keratan sulfate I, degradation product 38  (lysosome)
   Genes: (HEXA) or (HEXA and HEXB)

29. Beta-galactosidase, lysosomal
   H2O + keratan sulfate I, degradation product 38 => D-Galactose + keratan sulfate I, degradation product 39  (lysosome)
   Genes: (CTSA) and (GLB1) and (GALNS) and (NEU1) or (CTSA) and (GLB1)

30. Beta-N-acetylhexosaminidase, lysosomal
   H2O + keratan sulfate I, degradation product 39 => N-Acetyl-D-glucosamine + keratan sulfate I, degradation product 40  (lysosome)
   Genes: (HEXB) or (HEXA) or (HEXA and HEXB)

31. Beta-galactosidase, lysosomal
   H2O + keratan sulfate I, degradation product 40 => D-Galactose + keratan sulfate I, degradation product 41  (lysosome)
   Genes: (CTSA) and (GLB1) and (GALNS) and (NEU1) or (CTSA) and (GLB1)

32. Beta-N-acetylhexosaminidase, lysosomal
   H2O + keratan sulfate I, degradation product 41 => N-Acetyl-D-glucosamine + (alpha-D-mannosyl)2-beta-D-mannosyl-N-acetylglucosamine  (lysosome)
   Genes: (HEXB) or (HEXA and HEXB) or (HEXA)

33. N-acetylglucosamine-6-sulfatase, lysosomal
   H2O + keratan sulfate I, degradation product 6 <=> proton + Sulfate + keratan sulfate I, degradation product 7  (lysosome)
   Genes: GNS

34. Beta-N-acetylhexosaminidase, lysosomal
   2 H2O + keratan sulfate I, degradation product 7 => 2 N-Acetyl-D-glucosamine + keratan sulfate I, degradation product 8  (lysosome)
   Genes: (HEXB) or (HEXA) or (HEXA and HEXB)

35. N-acetylglucosamine-6-sulfatase, lysosomal
   H2O + keratan sulfate I, degradation product 9 <=> proton + Sulfate + keratan sulfate I, degradation product 10  (lysosome)
   Genes: GNS

36. Beta-N-acetylhexosaminidase, lysosomal
   H2O + keratan sulfate I, degradation product 10 => N-Acetyl-D-glucosamine + keratan sulfate I, degradation product 11  (lysosome)
   Genes: (HEXA) or (HEXA and HEXB) or (HEXB)

37. N-acetylglucosamine-6-sulfatase, lysosomal
   H2O + keratan sulfate I, degradation product 12 <=> proton + Sulfate + keratan sulfate I, degradation product 13  (lysosome)
   Genes: GNS

38. Beta-N-acetylhexosaminidase, lysosomal
   H2O + keratan sulfate I, degradation product 13 => N-Acetyl-D-glucosamine + keratan sulfate I, degradation product 14  (lysosome)
   Genes: (HEXB) or (HEXA) or (HEXA and HEXB)

39. N-acetylglucosamine-6-sulfatase, lysosomal
   H2O + keratan sulfate I, degradation product 15 <=> proton + Sulfate + keratan sulfate I, degradation product 16  (lysosome)
   Genes: GNS

40. Beta-N-acetylhexosaminidase, lysosomal
   H2O + keratan sulfate I, degradation product 16 => N-Acetyl-D-glucosamine + keratan sulfate I, degradation product 17  (lysosome)
   Genes: (HEXB) or (HEXA) or (HEXA and HEXB)

41. N-acetylglucosamine-6-sulfatase, lysosomal
   H2O + keratan sulfate I, degradation product 18 <=> proton + Sulfate + keratan sulfate I, degradation product 19  (lysosome)
   Genes: GNS

42. Beta-N-acetylhexosaminidase, lysosomal
   H2O + keratan sulfate I, degradation product 19 => N-Acetyl-D-glucosamine + keratan sulfate I, degradation product 20  (lysosome)
   Genes: (HEXA and HEXB) or (HEXB) or (HEXA)

43. N-acetylglucosamine-6-sulfatase, lysosomal
   H2O + keratan sulfate I, degradation product 21 <=> proton + Sulfate + keratan sulfate I, degradation product 22  (lysosome)
   Genes: GNS

44. Beta-N-acetylhexosaminidase, lysosomal
   H2O + keratan sulfate I, degradation product 22 => N-Acetyl-D-glucosamine + keratan sulfate I, degradation product 23  (lysosome)
   Genes: (HEXA and HEXB) or (HEXB) or (HEXA)

45. N-acetylglucosamine-6-sulfatase, lysosomal
   H2O + keratan sulfate I, degradation product 24 <=> proton + Sulfate + keratan sulfate I, degradation product 25  (lysosome)
   Genes: GNS

46. Beta-N-acetylhexosaminidase, lysosomal
   H2O + keratan sulfate I, degradation product 25 => N-Acetyl-D-glucosamine + keratan sulfate I, degradation product 26  (lysosome)
   Genes: (HEXA and HEXB) or (HEXB) or (HEXA)

47. N-acetylglucosamine-6-sulfatase, lysosomal
   H2O + keratan sulfate I, degradation product 27 <=> proton + Sulfate + keratan sulfate I, degradation product 28  (lysosome)
   Genes: GNS

48. Beta-N-acetylhexosaminidase, lysosomal
   H2O + keratan sulfate I, degradation product 28 => N-Acetyl-D-glucosamine + keratan sulfate I, degradation product 29  (lysosome)
   Genes: (HEXB) or (HEXA) or (HEXA and HEXB)

49. N-acetylglucosamine-6-sulfatase, lysosomal
   H2O + keratan sulfate I, degradation product 30 <=> proton + Sulfate + keratan sulfate I, degradation product 31  (lysosome)
   Genes: GNS

50. Beta-N-acetylhexosaminidase, lysosomal
   H2O + keratan sulfate I, degradation product 31 => N-Acetyl-D-glucosamine + keratan sulfate I, degradation product 32  (lysosome)
   Genes: (HEXA) or (HEXA and HEXB) or (HEXB)

51. N-acetylglucosamine-6-sulfatase, lysosomal
   H2O + keratan sulfate I, degradation product 33 <=> proton + Sulfate + keratan sulfate I, degradation product 34  (lysosome)
   Genes: GNS

52. Beta-N-acetylhexosaminidase, lysosomal
   H2O + keratan sulfate I, degradation product 34 => N-Acetyl-D-glucosamine + keratan sulfate I, degradation product 35  (lysosome)
   Genes: (HEXB) or (HEXA and HEXB) or (HEXA)

53. N-acetylglucosamine-6-sulfatase, lysosomal
   H2O + keratan sulfate I, degradation product 36 <=> proton + Sulfate + keratan sulfate I, degradation product 37  (lysosome)
   Genes: GNS

54. Beta-N-acetylhexosaminidase, lysosomal
   H2O + keratan sulfate I, degradation product 37 => N-Acetyl-D-glucosamine + keratan sulfate I, degradation product 38  (lysosome)
   Genes: (HEXA and HEXB) or (HEXB) or (HEXA)

55. Galactose-6-sulfate sulfatase, lysosomal
   H2O + keratan sulfate II (core 2-linked), degradation product 1 <=> proton + Sulfate + keratan sulfate II (core 2-linked), degradation product 2  (lysosome)
   Genes: (CTSA) and (GLB1) and (GALNS) and (NEU1)

56. Beta-galactosidase, lysosomal
   2 H2O + keratan sulfate II (core 2-linked), degradation product 2 => 2 D-Galactose + keratan sulfate II (core 2-linked), degradation product 3  (lysosome)
   Genes: (CTSA) and (GLB1) and (GALNS) and (NEU1) or (CTSA) and (GLB1)

57. Beta-N-acetylhexosaminidase A, lysosomal
   2 H2O + keratan sulfate II (core 2-linked), degradation product 3 => proton + N-Acetyl-D-glucosamine + Sulfate + keratan sulfate II (core 2-linked), degradation product 5  (lysosome)
   Genes: (HEXA) or (HEXA and HEXB)

58. Beta-galactosidase, lysosomal
   H2O + keratan sulfate II (core 2-linked), degradation product 5 => D-Galactose + keratan sulfate II (core 2-linked), degradation product 6  (lysosome)
   Genes: (CTSA) and (GLB1) and (GALNS) and (NEU1) or (CTSA) and (GLB1)

59. Beta-N-acetylhexosaminidase A, lysosomal
   2 H2O + keratan sulfate II (core 2-linked), degradation product 6 => proton + N-Acetyl-D-glucosamine + Sulfate + keratan sulfate II (core 2-linked), degradation product 8  (lysosome)
   Genes: (HEXA) or (HEXA and HEXB)

60. Beta-galactosidase, lysosomal
   H2O + keratan sulfate II (core 2-linked), degradation product 8 => D-Galactose + keratan sulfate II (core 2-linked), degradation product 9  (lysosome)
   Genes: (CTSA) and (GLB1) and (GALNS) and (NEU1) or (CTSA) and (GLB1)

61. Beta-N-acetylhexosaminidase, lysosomal
   H2O + keratan sulfate II (core 2-linked), degradation product 9 => N-Acetyl-D-glucosamine + F1alpha  (lysosome)
   Genes: (HEXA and HEXB) or (HEXA) or (HEXB)

62. Beta-galactosidase, lysosomal
   H2O + F1alpha => D-Galactose + Core 6  (lysosome)
   Genes: (CTSA) and (GLB1) and (GALNS) and (NEU1) or (CTSA) and (GLB1)

63. N-acetylglucosaminidase, lysosomal
   H2O + Core 6 => N-Acetyl-D-glucosamine + Tn antigen  (lysosome)

64. N-acetylgalactosaminidase, alpha-
   proton + Tn antigen + UDP => protein-linked serine or threonine residue (O-glycosylation site) + UDP-N-acetyl-D-galactosamine  (lysosome)
   Genes: NAGA

65. N-acetylglucosamine-6-sulfatase, lysosomal
   H2O + keratan sulfate II (core 2-linked), degradation product 3 <=> proton + Sulfate + keratan sulfate II (core 2-linked), degradation product 4  (lysosome)
   Genes: GNS

66. Beta-N-acetylhexosaminidase, lysosomal
   H2O + keratan sulfate II (core 2-linked), degradation product 4 => N-Acetyl-D-glucosamine + keratan sulfate II (core 2-linked), degradation product 5  (lysosome)
   Genes: (HEXA and HEXB) or (HEXA) or (HEXB)

67. N-acetylglucosamine-6-sulfatase, lysosomal
   H2O + keratan sulfate II (core 2-linked), degradation product 6 <=> proton + Sulfate + keratan sulfate II (core 2-linked), degradation product 7  (lysosome)
   Genes: GNS

68. Beta-N-acetylhexosaminidase, lysosomal
   H2O + keratan sulfate II (core 2-linked), degradation product 7 => N-Acetyl-D-glucosamine + keratan sulfate II (core 2-linked), degradation product 8  (lysosome)
   Genes: (HEXB) or (HEXA) or (HEXA and HEXB)

69. Galactose-6-sulfate sulfatase, lysosomal
   H2O + keratan sulfate II (core 4-linked), degradation product 1 <=> proton + Sulfate + keratan sulfate II (core 4-linked), degradation product 2  (lysosome)
   Genes: (CTSA) and (GLB1) and (GALNS) and (NEU1)

70. Beta-galactosidase, lysosomal
   2 H2O + keratan sulfate II (core 4-linked), degradation product 2 => 2 D-Galactose + keratan sulfate II (core 4-linked), degradation product 3  (lysosome)
   Genes: (CTSA) and (GLB1) and (GALNS) and (NEU1) or (CTSA) and (GLB1)

71. Beta-N-acetylhexosaminidase A, lysosomal
   3 H2O + keratan sulfate II (core 4-linked), degradation product 3 => proton + 2 N-Acetyl-D-glucosamine + Sulfate + keratan sulfate II (core 2-linked), degradation product 5  (lysosome)
   Genes: (HEXA) or (HEXA and HEXB)

72. N-acetylglucosamine-6-sulfatase, lysosomal
   H2O + keratan sulfate II (core 4-linked), degradation product 3 <=> proton + Sulfate + keratan sulfate II (core 4-linked), degradation product 4  (lysosome)
   Genes: GNS

73. Beta-N-acetylhexosaminidase, lysosomal
   2 H2O + keratan sulfate II (core 4-linked), degradation product 4 => 2 N-Acetyl-D-glucosamine + keratan sulfate II (core 2-linked), degradation product 5  (lysosome)
   Genes: (HEXA and HEXB) or (HEXA) or (HEXB)

74. Sialidase, lysosomal
   H2O + keratan sulfate II (core 2-linked) => N-Acetylneuraminate + keratan sulfate II (core 2-linked), degradation product 1  (lysosome)
   Genes: (CTSA) and (GLB1) and (GALNS) and (NEU1)

75. Sialidase, lysosomal
   H2O + keratan sulfate II (core 4-linked) => N-Acetylneuraminate + keratan sulfate II (core 4-linked), degradation product 1  (lysosome)
   Genes: (CTSA) and (GLB1) and (GALNS) and (NEU1)